SRR9220552.asm1 (Gibbons-Lab/2021_microbiome_course_data): Valine, leucine and isoleucine degradation
Organism: an organism or community that the file does not name
5 reactions and 3 genes.
The model file names no subsystems; reactions are grouped by the subsystem or pathway that their identifiers have in BiGG, VMH, KEGG or MetaCyc, so a group may be only a fragment of its pathway.

reaction | equation | compartment | EC | gene rule | PMID
MCCC: Methylcrotonoyl-CoA carboxylase | 3-Methylbut-2-enoyl-CoA + ATP + Bicarbonate => 3-Methylglutaconyl-CoA + ADP + H+ + Phosphate | cytosol | 6.4.1.4 | k141_33_189 and k141_33_190 | -
MGCH: Methylglutaconyl-CoA hydratase | 3-Methylglutaconyl-CoA + H2O <=> Hydroxymethylglutaryl CoA | cytosol | 4.2.1.18 | - | -
OIVD1r: 2-oxoisovalerate dehydrogenase (acylating; 4-methyl-2-oxopentaoate) | 4-Methyl-2-oxopentanoate + CoA + NAD+ <=> CO2 + Isovaleryl-CoA + NADH | cytosol | 1.2.1.25 | k141_33_1011 | -
OIVD2: 2-oxoisovalerate dehydrogenase (acylating; 3-methyl-2-oxobutanoate) | 3-Methyl-2-oxobutanoate + CoA + NAD+ => CO2 + Isobutyryl-CoA + NADH | cytosol | 1.2.1.25 | k141_33_1011 | -
OIVD3: 2-oxoisovalerate dehydrogenase (acylating; 3-methyl-2-oxopentanoate) | (S)-3-Methyl-2-oxopentanoate + CoA + NAD+ => 2-Methylbutanoyl-CoA + CO2 + NADH | cytosol | 1.2.1.25 | k141_33_1011 | -